Purine synthesis in Salmonella enterica subsp enterica serovar Enteritidis str SARB17
Subsystem of AGORA2 Salmonella enterica subsp enterica serovar Enteritidis str SARB17, a genome-scale metabolic model of Salmonella enterica subsp enterica serovar Enteritidis str SARB17, version 2.01. It holds 13 reactions and 14 genes.

reaction | equation | compartment | EC | gene rule | PMID
adenylsuccinate lyase | N6-(1,2-Dicarboxyethyl)-AMP <=> AMP + Fumarate | cytosol | 4.3.2.2 | (SEEERB17_RS40950 or WP_000423763.1) or (WP_000423763.1 or SEEERB17_RS40950) | -
adenylosuccinate lyase | (S)-2-[5-Amino-1-(5-phospho-D-ribosyl)imidazole-4-carboxamido]succinate <=> 5-Amino-1-(5-Phospho-D-ribosyl)imidazole-4-carboxamide + Fumarate | cytosol | 4.3.2.2 | (SEEERB17_RS40950 or WP_000423763.1) or (SEEERB17_RS40950 or WP_000423763.1) | -
Phosphoribosylaminoimidazolecarboxamide Formyltransferase | 10-Formyltetrahydrofolate + 5-Amino-1-(5-Phospho-D-ribosyl)imidazole-4-carboxamide <=> 5-Formamido-1-(5-phospho-D-ribosyl)imidazole-4-carboxamide + 5,6,7,8-Tetrahydrofolate | cytosol | 2.1.2.3 | 1029984.3.2654_12.peg | -
IMP Cyclohydrolase | H2O + IMP <=> 5-Formamido-1-(5-phospho-D-ribosyl)imidazole-4-carboxamide | cytosol | 2.1.2.3, 3.5.4.10 | 1029984.3.2654_12.peg | -
Glutamine Phosphoribosyldiphosphate Amidotransferase | L-glutamine + H2O + 5-Phospho-alpha-D-ribose 1-diphosphate => L-glutamate + Diphosphate + 5-Phospho-beta-D-ribosylamine | cytosol | 2.4.2.14 | 1029984.3.462.peg | -
phosphoribosylglycinamide synthetase | ATP + Glycine + 5-Phospho-beta-D-ribosylamine => ADP + N1-(5-Phospho-D-ribosyl)glycinamide + H+ + phosphate | cytosol | 6.3.4.13 | 1029984.3.2653.peg | -
phosphoribosylglycinamide formyltransferase, irreversible | 10-Formyltetrahydrofolate + N1-(5-Phospho-D-ribosyl)glycinamide => N2-Formyl-N1-(5-phospho-D-ribosyl)glycinamide + H+ + 5,6,7,8-Tetrahydrofolate | cytosol | 2.1.2.2 | 1029984.3.3891_4.peg or 1029984.3.845_3.peg | -
Phosphoribosylformylglycinamidine Synthase | ATP + N2-Formyl-N1-(5-phospho-D-ribosyl)glycinamide + L-glutamine + H2O => ADP + 2-(Formamido)-N1-(5-phospho-D-ribosyl)acetamidine + L-glutamate + H+ + phosphate | cytosol | 6.3.5.3 | 1029984.3.1798_5_6.peg or 1029984.3.1798_5_6.peg | -
phosphoribosylaminoimidazole synthase | ATP + 2-(Formamido)-N1-(5-phospho-D-ribosyl)acetamidine => ADP + 5-amino-1-(5-phospho-D-ribosyl)imidazole + 2 H+ + phosphate | cytosol | 6.3.3.1 | 1029984.3.846_8.peg | -
Phosphoribosylaminoimidazole carboxylase | 5-amino-1-(5-phospho-D-ribosyl)imidazole + ATP + Bicarbonate => 5-amino-1-(5-phospho-D-ribosyl)imidazole-4-carboxylate + ADP + H+ + phosphate | cytosol | 4.1.1.21 | 1029984.3.2598_9.peg | -
phosphoribosylaminoimidazolesuccinocarboxamide synthase | 5-amino-1-(5-phospho-D-ribosyl)imidazole-4-carboxylate + L-aspartate + ATP => (S)-2-[5-Amino-1-(5-phospho-D-ribosyl)imidazole-4-carboxamido]succinate + ADP + H+ + phosphate | cytosol | 6.3.2.6 | 1029984.3.2706_10.peg | -
GAR transformylase-T | ATP + Formate + N1-(5-Phospho-D-ribosyl)glycinamide => ADP + N2-Formyl-N1-(5-phospho-D-ribosyl)glycinamide + H+ + phosphate | cytosol | 2.1.2.- | WP_001728723.1 or SEEERB17_RS43290 | -
Insosine Kinase | ATP + Inosine => ADP + H+ + IMP | cytosol | 2.7.1.73 | SEEERB17_RS36335 | -

Genes: SEEERB17_RS40950, WP_000423763.1, 1029984.3.2654_12.peg, 1029984.3.2598_9.peg, 1029984.3.3891_4.peg, 1029984.3.845_3.peg, WP_001728723.1, SEEERB17_RS43290, 1029984.3.462.peg, SEEERB17_RS36335, 1029984.3.2653.peg, 1029984.3.846_8.peg, 1029984.3.2706_10.peg, 1029984.3.1798_5_6.peg